Pathway: Biosynthesis of cofactors - Flavobacterium faecale
KEGG pathway ffa01240
Organism: Flavobacterium faecale (Prokaryotes > Bacteria > Bacteroidota > Flavobacterium)
Genes are placed on KEGG's reference pathway by orthology. The organism may not use every step.
Class: Pathway map

Heme biosynthesis, plants and bacteria, glutamate => heme (module M00121, complete in this genome)
Step 1: L-Glutamate => L-Glutamyl-tRNA(Glu). tRNA(Glu) + L-Glutamate + ATP <=> L-Glutamyl-tRNA(Glu) + Diphosphate + AMP (R05578, EC 6.1.1.24). Catalysed by nondiscriminating glutamyl-tRNA synthetase: FFWV33_04455.
Step 2: L-Glutamyl-tRNA(Glu) => (S)-4-Amino-5-oxopentanoate. L-Glutamyl-tRNA(Glu) + NADPH + H+ <=> (S)-4-Amino-5-oxopentanoate + tRNA(Glu) + NADP+ (R04109, EC 1.2.1.70). Catalysed by glutamyl-tRNA reductase: FFWV33_04820.
Step 3: (S)-4-Amino-5-oxopentanoate => 5-Aminolevulinate. 5-Aminolevulinate <=> (S)-4-Amino-5-oxopentanoate (R02272, EC 5.4.3.8). Catalysed by glutamate-1-semialdehyde 2,1-aminomutase: FFWV33_00455.
Step 4: 5-Aminolevulinate => Porphobilinogen. 2 5-Aminolevulinate <=> Porphobilinogen + 2 H2O (R00036, EC 4.2.1.24). Catalysed by porphobilinogen synthase: FFWV33_04865.
Step 5: Porphobilinogen => Hydroxymethylbilane. 4 Porphobilinogen + H2O <=> Hydroxymethylbilane + 4 Ammonia (R00084, EC 2.5.1.61). Catalysed by hydroxymethylbilane synthase: FFWV33_04825.
Step 6: Hydroxymethylbilane => Uroporphyrinogen III. Hydroxymethylbilane <=> Uroporphyrinogen III + H2O (R03165, EC 4.2.1.75). Catalysed by uroporphyrinogen-III synthase: FFWV33_04830, FFWV33_06060.
Step 7: Uroporphyrinogen III => Coproporphyrinogen III. Uroporphyrinogen III <=> Coproporphyrinogen III + 4 CO2 (R03197, EC 4.1.1.37). Catalysed by uroporphyrinogen decarboxylase: FFWV33_04835.
Step 8: Coproporphyrinogen III => Protoporphyrinogen IX. Coproporphyrinogen III + Oxygen <=> Protoporphyrinogen IX + 2 CO2 + 2 H2O (R03220, EC 1.3.3.3). Catalysed by coproporphyrinogen III oxidase: FFWV33_04850. Alternatively: Coproporphyrinogen III + 2 S-Adenosyl-L-methionine <=> Protoporphyrinogen IX + 2 CO2 + 2 L-Methionine + 2 5'-Deoxyadenosine (R06895, EC 1.3.98.3). Catalysed by oxygen-independent coproporphyrinogen III oxidase: FFWV33_10660.
Step 9: Protoporphyrinogen IX => Protoporphyrin. Protoporphyrinogen IX + 3 Acceptor <=> Protoporphyrin + 3 Reduced acceptor (R12605, EC 1.3.99.-). Catalysed by protoporphyrinogen IX oxidase: FFWV33_04800.
Step 10: Protoporphyrin => Heme. Protoporphyrin + Fe2+ <=> Heme + 2 H+ (R00310, EC 4.98.1.1). Catalysed by protoporphyrin/coproporphyrin ferrochelatase: FFWV33_04805.

Pyrimidine ribonucleotide biosynthesis, UMP => UDP/UTP,CDP/CTP (module M00052, complete in this genome)
Step 1: UMP <=> UDP. ATP + UMP <=> ADP + UDP (R00158, EC 2.7.4.22). Catalysed by uridylate kinase: FFWV33_05965.
Step 2: UDP <=> UTP. ATP + UDP <=> ADP + UTP (R00156, EC 2.7.4.6). Catalysed by nucleoside-diphosphate kinase: FFWV33_09590.
Step 3: UTP => CTP. ATP + UTP + Ammonia <=> ADP + Orthophosphate + CTP (R00571, EC 6.3.4.2). Catalysed by CTP synthase: FFWV33_18830. Alternatively: ATP + UTP + L-Glutamine + H2O <=> ADP + Orthophosphate + CTP + L-Glutamate (R00573, EC 6.3.4.2). Catalysed by CTP synthase: FFWV33_18830.
Step 4: CTP <=> CDP. ATP + CDP <=> ADP + CTP (R00570, EC 2.7.4.6). Catalysed by nucleoside-diphosphate kinase: FFWV33_09590.

NAD biosynthesis, aspartate => quinolinate => NAD (module M00115, complete in this genome)
Step 1: L-Aspartate => Iminoaspartate. L-Aspartate + Oxygen <=> Iminoaspartate + Hydrogen peroxide (R00481, EC 1.4.3.16). Catalysed by L-aspartate oxidase: FFWV33_00360.
Step 2: Iminoaspartate => Quinolinate. Quinolinate + 2 H2O + Orthophosphate <=> Iminoaspartate + Glycerone phosphate (R04292, EC 2.5.1.72). Catalysed by quinolinate synthase: FFWV33_00355.
Step 3: Quinolinate => Nicotinate D-ribonucleotide. Nicotinate D-ribonucleotide + Diphosphate + CO2 <=> Quinolinate + 5-Phospho-alpha-D-ribose 1-diphosphate (R03348, EC 2.4.2.19). Catalysed by nicotinate-nucleotide pyrophosphorylase (carboxylating): FFWV33_12990.
Step 4: Nicotinate D-ribonucleotide => Deamino-NAD+. ATP + Nicotinate D-ribonucleotide <=> Diphosphate + Deamino-NAD+ (R03005, EC 2.7.7.18). Catalysed by nicotinate-nucleotide adenylyltransferase: FFWV33_05020.
Step 5: Deamino-NAD+ => NAD+. ATP + Deamino-NAD+ + Ammonia <=> AMP + Diphosphate + NAD+ (R00189, EC 6.3.1.5). Catalysed by NAD+ synthase: FFWV33_01150.

Pantothenate biosynthesis, valine/L-aspartate => pantothenate (module M00119, complete in this genome)
Step 1: L-Valine <=> 3-Methyl-2-oxobutanoic acid. L-Valine + 2-Oxoglutarate <=> 3-Methyl-2-oxobutanoic acid + L-Glutamate (R01214, EC 2.6.1.42). Catalysed by branched-chain amino acid aminotransferase: FFWV33_08755, FFWV33_19050.
Step 2: 3-Methyl-2-oxobutanoic acid => 2-Dehydropantoate. 5,10-Methylenetetrahydrofolate + 3-Methyl-2-oxobutanoic acid + H2O <=> Tetrahydrofolate + 2-Dehydropantoate (R01226, EC 2.1.2.11). Catalysed by 3-methyl-2-oxobutanoate hydroxymethyltransferase: FFWV33_16195.
Step 3: 2-Dehydropantoate => (R)-Pantoate. (R)-Pantoate + NADP+ <=> 2-Dehydropantoate + NADPH + H+ (R02472, EC 1.1.1.169). Catalysed by 2-dehydropantoate 2-reductase: FFWV33_14115.
Step 4: New starting compound: L-Aspartate => beta-Alanine. L-Aspartate <=> beta-Alanine + CO2 (R00489, EC 4.1.1.11). Catalysed by aspartate 1-decarboxylase: FFWV33_03410.
Step 5: (R)-Pantoate + beta-Alanine => Pantothenate. ATP + (R)-Pantoate + beta-Alanine <=> AMP + Diphosphate + Pantothenate (R02473, EC 6.3.2.1). Catalysed by pantoate--beta-alanine ligase: FFWV33_03405.

Coenzyme A biosynthesis, pantothenate => CoA (module M00120, complete in this genome)
Step 1: Pantothenate => D-4'-Phosphopantothenate. ATP + Pantothenate <=> ADP + D-4'-Phosphopantothenate (R03018, EC 2.7.1.33). Catalysed by type III pantothenate kinase: FFWV33_06425.
Step 2: D-4'-Phosphopantothenate => (R)-4'-Phosphopantothenoyl-L-cysteine. CTP + D-4'-Phosphopantothenate + L-Cysteine <=> CMP + Diphosphate + (R)-4'-Phosphopantothenoyl-L-cysteine (R04231, EC 6.3.2.5). Catalysed by phosphopantothenoylcysteine decarboxylase / phosphopantothenate---cysteine ligase: FFWV33_13335.
Step 3: (R)-4'-Phosphopantothenoyl-L-cysteine => Pantetheine 4'-phosphate. (R)-4'-Phosphopantothenoyl-L-cysteine <=> Pantetheine 4'-phosphate + CO2 (R03269, EC 4.1.1.36). Catalysed by phosphopantothenoylcysteine decarboxylase / phosphopantothenate---cysteine ligase: FFWV33_13335.
Step 4: Pantetheine 4'-phosphate => Dephospho-CoA. ATP + Pantetheine 4'-phosphate <=> Diphosphate + Dephospho-CoA (R03035, EC 2.7.7.3). Catalysed by pantetheine-phosphate adenylyltransferase: FFWV33_11410.
Step 5: Dephospho-CoA => CoA. ATP + Dephospho-CoA <=> ADP + CoA (R00130, EC 2.7.1.24). Catalysed by dephospho-CoA kinase: FFWV33_12680.

Biotin biosynthesis, pimeloyl-ACP/CoA => biotin (module M00123, complete in this genome)
Step 1: Pimeloyl-[acyl-carrier protein] => 8-Amino-7-oxononanoate. Pimeloyl-[acyl-carrier protein] + L-Alanine <=> 8-Amino-7-oxononanoate + Acyl-carrier protein + CO2 (R10124, EC 2.3.1.47). Catalysed by 8-amino-7-oxononanoate synthase: FFWV33_03305, FFWV33_09200.
Step 2: New starting compound: Pimeloyl-CoA => 8-Amino-7-oxononanoate. Pimeloyl-CoA + L-Alanine <=> 8-Amino-7-oxononanoate + CoA + CO2 (R03210, EC 2.3.1.47). Catalysed by 8-amino-7-oxononanoate synthase: FFWV33_03305, FFWV33_09200.
Step 3: 8-Amino-7-oxononanoate => 7,8-Diaminononanoate. S-Adenosyl-L-methionine + 8-Amino-7-oxononanoate <=> S-Adenosyl-4-methylthio-2-oxobutanoate + 7,8-Diaminononanoate (R03231, EC 2.6.1.62). Catalysed by adenosylmethionine---8-amino-7-oxononanoate aminotransferase: FFWV33_03315.
Step 4: 7,8-Diaminononanoate => Dethiobiotin. ATP + 7,8-Diaminononanoate + CO2 <=> ADP + Orthophosphate + Dethiobiotin (R03182, EC 6.3.3.3). Catalysed by dethiobiotin synthetase: FFWV33_03310.
Step 5: Dethiobiotin => Biotin. Dethiobiotin + Sulfur donor + 2 S-Adenosyl-L-methionine + 2 e- + 2 H+ <=> Biotin + 2 L-Methionine + 2 5'-Deoxyadenosine (R01078, EC 2.8.1.6). Catalysed by biotin synthase: FFWV33_03355.

Adenine ribonucleotide biosynthesis, IMP => ADP,ATP (module M00049, complete in this genome)
Step 1: IMP => N6-(1,2-Dicarboxyethyl)-AMP. GTP + IMP + L-Aspartate <=> GDP + Orthophosphate + N6-(1,2-Dicarboxyethyl)-AMP (R01135, EC 6.3.4.4). Catalysed by adenylosuccinate synthase: FFWV33_09130.
Step 2: N6-(1,2-Dicarboxyethyl)-AMP => AMP. N6-(1,2-Dicarboxyethyl)-AMP <=> Fumarate + AMP (R01083, EC 4.3.2.2). Catalysed by adenylosuccinate lyase: FFWV33_09380.
Step 3: AMP => ADP. ATP + AMP <=> 2 ADP (R00127, EC 2.7.4.3). Catalysed by adenylate kinase: FFWV33_07345.
Step 4: ADP => ATP. ATP + NDP <=> ADP + Nucleoside triphosphate (R00331, EC 2.7.4.6). Catalysed by nucleoside-diphosphate kinase: FFWV33_09590.

Lipoic acid biosynthesis, plants and bacteria, octanoyl-ACP => dihydrolipoyl-E2/H (module M00881, complete in this genome)
Step 1: Octanoyl-[acp] => [Lipoyl-carrier protein E2]-N6-octanoyl-L-lysine. Octanoyl-[acp] + Lipoyl-carrier protein E2 <=> [Lipoyl-carrier protein E2]-N6-octanoyl-L-lysine + Acyl-carrier protein (R12427, EC 2.3.1.181). Catalysed by lipoyl(octanoyl) transferase: FFWV33_00280.
Step 2: [Lipoyl-carrier protein E2]-N6-octanoyl-L-lysine => Enzyme N6-(dihydrolipoyl)lysine. [Lipoyl-carrier protein E2]-N6-octanoyl-L-lysine + [Fe-S] cluster scaffold protein carrying a [4Fe-4S]2+ cluster + 2 S-Adenosyl-L-methionine + 2 Reduced [2Fe-2S] ferredoxin + 8 H+ <=> Enzyme N6-(dihydrolipoyl)lysine + [Fe-S] cluster scaffold protein + 2 Hydrogen sulfide + 4 Fe2+ + 2 L-Methionine + 2 5'-Deoxyadenosine + 2 Oxidized [2Fe-2S] ferredoxin (R12423, EC 2.8.1.8). Catalysed by lipoyl synthase: FFWV33_08465.
Step 3: From the substrate of step 1: Octanoyl-[acp] => [Glycine cleavage system H]-N6-octanoyl-L-lysine. Octanoyl-[acp] + Glycine cleavage system H <=> [Glycine cleavage system H]-N6-octanoyl-L-lysine + Acyl-carrier protein (R12428, EC 2.3.1.181). Catalysed by lipoyl(octanoyl) transferase: FFWV33_00280.
Step 4: [Glycine cleavage system H]-N6-octanoyl-L-lysine => Dihydrolipoylprotein. [Glycine cleavage system H]-N6-octanoyl-L-lysine + [Fe-S] cluster scaffold protein carrying a [4Fe-4S]2+ cluster + 2 S-Adenosyl-L-methionine + 2 Reduced [2Fe-2S] ferredoxin + 8 H+ <=> Dihydrolipoylprotein + [Fe-S] cluster scaffold protein + 2 Hydrogen sulfide + 4 Fe2+ + 2 L-Methionine + 2 5'-Deoxyadenosine + 2 Oxidized [2Fe-2S] ferredoxin (R12424, EC 2.8.1.8). Catalysed by lipoyl synthase: FFWV33_08465.

Riboflavin biosynthesis, plants and bacteria, GTP => riboflavin/FMN/FAD (module M00125, partly present)
Step 1: GTP => 2,5-Diamino-6-(5-phospho-D-ribosylamino)pyrimidin-4(3H)-one. GTP + 4 H2O <=> Formate + 2,5-Diamino-6-(5-phospho-D-ribosylamino)pyrimidin-4(3H)-one + 2 Orthophosphate (R00425, EC 3.5.4.25). Catalysed by 3,4-dihydroxy 2-butanone 4-phosphate synthase / GTP cyclohydrolase II: FFWV33_16370.
Step 2: 2,5-Diamino-6-(5-phospho-D-ribosylamino)pyrimidin-4(3H)-one => 5-Amino-6-(5'-phosphoribosylamino)uracil. 2,5-Diamino-6-(5-phospho-D-ribosylamino)pyrimidin-4(3H)-one + H2O <=> 5-Amino-6-(5'-phosphoribosylamino)uracil + Ammonia (R03459, EC 3.5.4.26). Catalysed by diaminohydroxyphosphoribosylaminopyrimidine deaminase / 5-amino-6-(5-phosphoribosylamino)uracil reductase: FFWV33_19215.
Step 3: 5-Amino-6-(5'-phosphoribosylamino)uracil => 5-Amino-6-(5'-phospho-D-ribitylamino)uracil. 5-Amino-6-(5'-phospho-D-ribitylamino)uracil + NADP+ <=> 5-Amino-6-(5'-phosphoribosylamino)uracil + NADPH + H+ (R03458, EC 1.1.1.193). Catalysed by diaminohydroxyphosphoribosylaminopyrimidine deaminase / 5-amino-6-(5-phosphoribosylamino)uracil reductase: FFWV33_19215.
Step 4: 5-Amino-6-(5'-phospho-D-ribitylamino)uracil => 5-Amino-6-(1-D-ribitylamino)uracil. Reaction R07280. No gene is listed for this step.
Step 5: New starting compound: D-Ribulose 5-phosphate => L-3,4-Dihydroxybutan-2-one 4-phosphate. D-Ribulose 5-phosphate <=> L-3,4-Dihydroxybutan-2-one 4-phosphate + Formate (R07281, EC 4.1.99.12). Catalysed by 3,4-dihydroxy 2-butanone 4-phosphate synthase: FFWV33_09020; 3,4-dihydroxy 2-butanone 4-phosphate synthase / GTP cyclohydrolase II: FFWV33_16370.
Step 6: 5-Amino-6-(1-D-ribitylamino)uracil + L-3,4-Dihydroxybutan-2-one 4-phosphate => 6,7-Dimethyl-8-(D-ribityl)lumazine. 5-Amino-6-(1-D-ribitylamino)uracil + L-3,4-Dihydroxybutan-2-one 4-phosphate <=> 6,7-Dimethyl-8-(D-ribityl)lumazine + 2 H2O + Orthophosphate (R04457, EC 2.5.1.78). Catalysed by 6,7-dimethyl-8-ribityllumazine synthase: FFWV33_08535.
Step 7: 6,7-Dimethyl-8-(D-ribityl)lumazine => Riboflavin. 2 6,7-Dimethyl-8-(D-ribityl)lumazine <=> Riboflavin + 5-Amino-6-(1-D-ribitylamino)uracil (R00066, EC 2.5.1.9). Catalysed by riboflavin synthase: FFWV33_05805.
Step 8: Riboflavin => FMN. ATP + Riboflavin <=> ADP + FMN (R00549, EC 2.7.1.26). Catalysed by riboflavin kinase / FMN adenylyltransferase: FFWV33_03360.
Step 9: FMN => FAD. ATP + FMN <=> Diphosphate + FAD (R00161, EC 2.7.7.2). Catalysed by riboflavin kinase / FMN adenylyltransferase: FFWV33_03360.

Pimeloyl-ACP biosynthesis, BioC-BioH pathway, malonyl-ACP => pimeloyl-ACP (module M00572, partly present)
Step 1: Malonyl-[acyl-carrier protein] => Malonyl-[acp] methyl ester. Reaction R09543. No gene is listed for this step.
Step 2: Malonyl-[acp] methyl ester => 3-Ketoglutaryl-[acp] methyl ester. Malonyl-[acp] methyl ester + Malonyl-[acyl-carrier protein] <=> 3-Ketoglutaryl-[acp] methyl ester + CO2 + Acyl-carrier protein (R10115, EC 2.3.1.179). Catalysed by 3-oxoacyl-[acyl-carrier-protein] synthase II: FFWV33_05465.
Step 3: 3-Ketoglutaryl-[acp] methyl ester => 3-Hydroxyglutaryl-[acp] methyl ester. 3-Ketoglutaryl-[acp] methyl ester + NADPH + H+ <=> 3-Hydroxyglutaryl-[acp] methyl ester + NADP+ (R10116, EC 1.1.1.100). Catalysed by 3-oxoacyl-[acyl-carrier protein] reductase: FFWV33_00985, FFWV33_03965, FFWV33_13785, FFWV33_18870.
Step 4: 3-Hydroxyglutaryl-[acp] methyl ester => Enoylglutaryl-[acp] methyl ester. 3-Hydroxyglutaryl-[acp] methyl ester <=> Enoylglutaryl-[acp] methyl ester + H2O (R10117, EC 4.2.1.59). Catalysed by 3-hydroxyacyl-[acyl-carrier-protein] dehydratase: FFWV33_09340.
Step 5: Enoylglutaryl-[acp] methyl ester => Glutaryl-[acp] methyl ester. Enoylglutaryl-[acp] methyl ester + NADPH + H+ <=> Glutaryl-[acp] methyl ester + NADP+ (R10118, EC 1.3.1.10). Catalysed by enoyl-[acyl-carrier protein] reductase I: FFWV33_12670.
Step 6: Glutaryl-[acp] methyl ester => 3-Ketopimeloyl-[acp] methyl ester. Glutaryl-[acp] methyl ester + Malonyl-[acyl-carrier protein] <=> 3-Ketopimeloyl-[acp] methyl ester + CO2 + Acyl-carrier protein (R10119, EC 2.3.1.179). Catalysed by 3-oxoacyl-[acyl-carrier-protein] synthase II: FFWV33_05465.
Step 7: 3-Ketopimeloyl-[acp] methyl ester => 3-Hydroxypimeloyl-[acp] methyl ester. 3-Ketopimeloyl-[acp] methyl ester + NADPH + H+ <=> 3-Hydroxypimeloyl-[acp] methyl ester + NADP+ (R10120, EC 1.1.1.100). Catalysed by 3-oxoacyl-[acyl-carrier protein] reductase: FFWV33_00985, FFWV33_03965, FFWV33_13785, FFWV33_18870.
Step 8: 3-Hydroxypimeloyl-[acp] methyl ester => Enoylpimeloyl-[acp] methyl ester. 3-Hydroxypimeloyl-[acp] methyl ester <=> Enoylpimeloyl-[acp] methyl ester + H2O (R10121, EC 4.2.1.59). Catalysed by 3-hydroxyacyl-[acyl-carrier-protein] dehydratase: FFWV33_09340.
Step 9: Enoylpimeloyl-[acp] methyl ester => Pimeloyl-[acyl-carrier protein] methyl ester. Enoylpimeloyl-[acp] methyl ester + NADPH + H+ <=> Pimeloyl-[acyl-carrier protein] methyl ester + NADP+ (R10122, EC 1.3.1.10). Catalysed by enoyl-[acyl-carrier protein] reductase I: FFWV33_12670.
Step 10: Pimeloyl-[acyl-carrier protein] methyl ester => Pimeloyl-[acyl-carrier protein]. Reaction R09725. No gene is listed for this step.

Tetrahydrofolate biosynthesis, GTP => THF (module M00126, partly present)
Step 1: GTP => Formamidopyrimidine nucleoside triphosphate. GTP + H2O <=> Formamidopyrimidine nucleoside triphosphate (R00428, EC 3.5.4.16). Catalysed by GTP cyclohydrolase IA: FFWV33_03730, FFWV33_11615.
Step 2: Formamidopyrimidine nucleoside triphosphate => 2,5-Diaminopyrimidine nucleoside triphosphate. Formamidopyrimidine nucleoside triphosphate + H2O <=> 2,5-Diaminopyrimidine nucleoside triphosphate + Formate (R05046, EC 3.5.4.16). Catalysed by GTP cyclohydrolase IA: FFWV33_03730, FFWV33_11615.
Step 3: 2,5-Diaminopyrimidine nucleoside triphosphate <=> 2,5-Diamino-6-(5'-triphosphoryl-3',4'-trihydroxy-2'-oxopentyl)-amino-4-oxopyrimidine (R05048, EC 3.5.4.16). Catalysed by GTP cyclohydrolase IA: FFWV33_03730, FFWV33_11615.
Step 4: 2,5-Diamino-6-(5'-triphosphoryl-3',4'-trihydroxy-2'-oxopentyl)-amino-4-oxopyrimidine => 7,8-Dihydroneopterin 3'-triphosphate. 7,8-Dihydroneopterin 3'-triphosphate + H2O <=> 2,5-Diamino-6-(5'-triphosphoryl-3',4'-trihydroxy-2'-oxopentyl)-amino-4-oxopyrimidine (R04639, EC 3.5.4.16). Catalysed by GTP cyclohydrolase IA: FFWV33_03730, FFWV33_11615.
Step 5: 7,8-Dihydroneopterin 3'-triphosphate => Dihydroneopterin phosphate. Reaction R04638. No gene is listed for this step.
Step 6: Dihydroneopterin phosphate => 7,8-Dihydroneopterin. Reaction R04621. No gene is listed for this step.
  Alternative to steps 5-6: 7,8-Dihydroneopterin 3'-triphosphate => 7,8-Dihydroneopterin. 7,8-Dihydroneopterin 3'-triphosphate + 3 H2O <=> 7,8-Dihydroneopterin + 3 Orthophosphate (R04620, EC 3.1.3.1). Catalysed by alkaline phosphatase: FFWV33_17685; alkaline phosphatase D: FFWV33_00810, FFWV33_09230.
Step 7: 7,8-Dihydroneopterin => 6-(Hydroxymethyl)-7,8-dihydropterin. 7,8-Dihydroneopterin <=> Glycolaldehyde + 6-(Hydroxymethyl)-7,8-dihydropterin (R03504, EC 4.1.2.25). Catalysed by 7,8-dihydroneopterin aldolase/epimerase/oxygenase: FFWV33_04490.
Step 8: 6-(Hydroxymethyl)-7,8-dihydropterin => 6-Hydroxymethyl-7,8-dihydropterin diphosphate. Reaction R03503. No gene is listed for this step.
Step 9: From the product of step 7: 6-(Hydroxymethyl)-7,8-dihydropterin => Dihydropteroate. 6-(Hydroxymethyl)-7,8-dihydropterin + 4-Aminobenzoate <=> Dihydropteroate + H2O (R03066, EC 2.5.1.15). Catalysed by dihydropteroate synthase: FFWV33_12970.
Step 10: From the product of step 8: 6-Hydroxymethyl-7,8-dihydropterin diphosphate => Dihydropteroate. 6-Hydroxymethyl-7,8-dihydropterin diphosphate + 4-Aminobenzoate <=> Diphosphate + Dihydropteroate (R03067, EC 2.5.1.15). Catalysed by dihydropteroate synthase: FFWV33_12970.
Step 11: Dihydropteroate => Dihydrofolate. ATP + Dihydropteroate + L-Glutamate <=> ADP + Orthophosphate + Dihydrofolate (R02237, EC 6.3.2.12, 6.3.2.17). Catalysed by dihydrofolate synthase / folylpolyglutamate synthase: FFWV33_07135.
Step 12: Dihydrofolate <=> Tetrahydrofolate. Tetrahydrofolate + NAD+ <=> Dihydrofolate + NADH + H+ (R00936, EC 1.5.1.3). Catalysed by dihydrofolate reductase: FFWV33_06655. Alternatively: Tetrahydrofolate + NADP+ <=> Dihydrofolate + NADPH + H+ (R00939, EC 1.5.1.3). Catalysed by dihydrofolate reductase: FFWV33_06655.

Siroheme biosynthesis, glutamyl-tRNA => siroheme (module M00846, partly present)
Step 1: L-Glutamyl-tRNA(Glu) => (S)-4-Amino-5-oxopentanoate. Reaction R04109 (FFWV33_04820), as in step 2 of module M00121.
Step 2: (S)-4-Amino-5-oxopentanoate => 5-Aminolevulinate. Reaction R02272 (FFWV33_00455), as in step 3 of module M00121.
Step 3: 5-Aminolevulinate => Porphobilinogen. Reaction R00036 (FFWV33_04865), as in step 4 of module M00121.
Step 4: Porphobilinogen => Hydroxymethylbilane. Reaction R00084 (FFWV33_04825), as in step 5 of module M00121.
Step 5: Hydroxymethylbilane => Uroporphyrinogen III. Reaction R03165 (FFWV33_04830, FFWV33_06060), as in step 6 of module M00121.
Step 6: Uroporphyrinogen III => Precorrin 2. 2 S-Adenosyl-L-methionine + Uroporphyrinogen III <=> 2 S-Adenosyl-L-homocysteine + Precorrin 2 (R03194, EC 2.1.1.107). Catalysed by uroporphyrin-III C-methyltransferase: FFWV33_10200.
Step 7: Precorrin 2 => Sirohydrochlorin. Precorrin 2 + NAD+ <=> Sirohydrochlorin + NADH + H+ (R03947, EC 1.3.1.76). Catalysed by precorrin-2 dehydrogenase: FFWV33_06850.
Step 8: Sirohydrochlorin => Siroheme. Reaction R02864. No gene is listed for this step.

Thiamine biosynthesis, prokaryotes, AIR (+ DXP/tyrosine) => TMP/TPP (module M00127, partly present)
Step 1: Sulfur-carrier protein => Adenylyl-[sulfur-carrier protein]. Reaction R07459. No gene is listed for this step.
Step 2: Adenylyl-[sulfur-carrier protein] => Thiocarboxy-[sulfur-carrier protein]. Reaction R07461. No gene is listed for this step.
Step 3: New starting compound: L-Tyrosine => Iminoglycine. L-Tyrosine + S-Adenosyl-L-methionine + Reduced acceptor <=> Iminoglycine + 4-Cresol + 5'-Deoxyadenosine + L-Methionine + Acceptor (R10246, EC 4.1.99.19). Catalysed by 2-iminoacetate synthase: FFWV33_02145.
Step 4: 1-Deoxy-D-xylulose 5-phosphate + Iminoglycine + Thiocarboxy-[sulfur-carrier protein] => 2-[(2R,5Z)-2-Carboxy-4-methylthiazol-5(2H)-ylidene]ethyl phosphate. 1-Deoxy-D-xylulose 5-phosphate + Iminoglycine + Thiocarboxy-[sulfur-carrier protein] <=> 2-[(2R,5Z)-2-Carboxy-4-methylthiazol-5(2H)-ylidene]ethyl phosphate + Sulfur-carrier protein + 2 H2O (R10247, EC 2.8.1.10). Catalysed by thiazole synthase: FFWV33_02140.
Step 5: 2-[(2R,5Z)-2-Carboxy-4-methylthiazol-5(2H)-ylidene]ethyl phosphate => 2-(2-Carboxy-4-methylthiazol-5-yl)ethyl phosphate. Reaction R09977. No gene is listed for this step.
Step 6: New starting compound: Aminoimidazole ribotide => 4-Amino-2-methyl-5-(phosphooxymethyl)pyrimidine. Aminoimidazole ribotide + S-Adenosyl-L-methionine <=> 4-Amino-2-methyl-5-(phosphooxymethyl)pyrimidine + 5'-Deoxyadenosine + L-Methionine + Formate + CO (R03472, EC 4.1.99.17). Catalysed by phosphomethylpyrimidine synthase: FFWV33_02120.
Step 7: 4-Amino-2-methyl-5-(phosphooxymethyl)pyrimidine => 4-Amino-5-hydroxymethyl-2-methylpyrimidine diphosphate. ATP + 4-Amino-2-methyl-5-(phosphooxymethyl)pyrimidine <=> ADP + 4-Amino-5-hydroxymethyl-2-methylpyrimidine diphosphate (R04509, EC 2.7.4.7). Catalysed by hydroxymethylpyrimidine/phosphomethylpyrimidine kinase: FFWV33_02130.
Step 8: 4-Amino-5-hydroxymethyl-2-methylpyrimidine diphosphate + 2-(2-Carboxy-4-methylthiazol-5-yl)ethyl phosphate => Thiamin monophosphate. 4-Amino-5-hydroxymethyl-2-methylpyrimidine diphosphate + 2-(2-Carboxy-4-methylthiazol-5-yl)ethyl phosphate <=> Thiamin monophosphate + Diphosphate + CO2 (R10712, EC 2.5.1.3). Catalysed by thiamine-phosphate pyrophosphorylase: FFWV33_02125, FFWV33_02135.
Step 9: Thiamin monophosphate => Thiamin diphosphate. ATP + Thiamin monophosphate <=> ADP + Thiamin diphosphate (R00617, EC 2.7.4.16). Catalysed by thiamine-monophosphate kinase: FFWV33_05560.

De novo pyrimidine biosynthesis, glutamine (+ PRPP) => UMP (module M00051, partly present)
Step 1: L-Glutamine => Carbamoyl phosphate. 2 ATP + L-Glutamine + HCO3- + H2O <=> 2 ADP + Orthophosphate + L-Glutamate + Carbamoyl phosphate (R00575, EC 6.3.5.5). Catalysed by carbamoyl-phosphate synthase large subunit: FFWV33_10560; carbamoyl-phosphate synthase small subunit: FFWV33_07620.
Step 2: Carbamoyl phosphate => N-Carbamoyl-L-aspartate. Carbamoyl phosphate + L-Aspartate <=> Orthophosphate + N-Carbamoyl-L-aspartate (R01397, EC 2.1.3.2). Catalysed by aspartate carbamoyltransferase catalytic subunit: FFWV33_11075.
Step 3: N-Carbamoyl-L-aspartate => (S)-Dihydroorotate. (S)-Dihydroorotate + H2O <=> N-Carbamoyl-L-aspartate (R01993, EC 3.5.2.3). Catalysed by dihydroorotase: FFWV33_06075, FFWV33_18460.
Step 4: (S)-Dihydroorotate => Orotate. (S)-Dihydroorotate + Quinone <=> Orotate + Hydroquinone (R01868, EC 1.3.5.2). Catalysed by dihydroorotate dehydrogenase: FFWV33_09090.
Step 5: Orotate + 5-Phospho-alpha-D-ribose 1-diphosphate => Orotidine 5'-phosphate. Orotidine 5'-phosphate + Diphosphate <=> Orotate + 5-Phospho-alpha-D-ribose 1-diphosphate (R01870, EC 2.4.2.10). Catalysed by orotate phosphoribosyltransferase: FFWV33_18355.
Step 6: Orotidine 5'-phosphate => UMP. Orotidine 5'-phosphate <=> UMP + CO2 (R00965, EC 4.1.1.23). Catalysed by orotidine-5'-phosphate decarboxylase: FFWV33_17050.

Menaquinone biosynthesis, chorismate (+ polyprenyl-PP) => menaquinol (module M00116, partly present)
Step 1: Chorismate <=> Isochorismate. Reaction R01717. No gene is listed for this step.
Step 2: Isochorismate => 2-Succinyl-5-enolpyruvyl-6-hydroxy-3-cyclohexene-1-carboxylate. Isochorismate + 2-Oxoglutarate <=> 2-Succinyl-5-enolpyruvyl-6-hydroxy-3-cyclohexene-1-carboxylate + CO2 (R08165, EC 2.2.1.9). Catalysed by 2-succinyl-5-enolpyruvyl-6-hydroxy-3-cyclohexene-1-carboxylate synthase: FFWV33_13305.
Step 3: 2-Succinyl-5-enolpyruvyl-6-hydroxy-3-cyclohexene-1-carboxylate => (1R,6R)-6-Hydroxy-2-succinylcyclohexa-2,4-diene-1-carboxylate. Reaction R08166. No gene is listed for this step.
Step 4: (1R,6R)-6-Hydroxy-2-succinylcyclohexa-2,4-diene-1-carboxylate => 2-Succinylbenzoate. Reaction R04031. No gene is listed for this step.
Step 5: 2-Succinylbenzoate => 2-Succinylbenzoyl-CoA. ATP + 2-Succinylbenzoate + CoA <=> AMP + Diphosphate + 2-Succinylbenzoyl-CoA (R04030, EC 6.2.1.26). Catalysed by o-succinylbenzoate---CoA ligase: FFWV33_14290.
Step 6: 2-Succinylbenzoyl-CoA => 1,4-Dihydroxy-2-naphthoyl-CoA. 2-Succinylbenzoyl-CoA <=> 1,4-Dihydroxy-2-naphthoyl-CoA + H2O (R07263, EC 4.1.3.36). Catalysed by naphthoate synthase: FFWV33_13060.
Step 7: 1,4-Dihydroxy-2-naphthoyl-CoA => 1,4-Dihydroxy-2-naphthoate. 1,4-Dihydroxy-2-naphthoyl-CoA + H2O <=> 1,4-Dihydroxy-2-naphthoate + CoA (R07262, EC 3.1.2.28). Catalysed by 1,4-dihydroxy-2-naphthoyl-CoA hydrolase: FFWV33_10040.
Step 8: 1,4-Dihydroxy-2-naphthoate + all-trans-Polyprenyl diphosphate => Demethylmenaquinol. all-trans-Polyprenyl diphosphate + 1,4-Dihydroxy-2-naphthoate <=> Demethylmenaquinol + Diphosphate + CO2 (R10757, EC 2.5.1.74). Catalysed by 1,4-dihydroxy-2-naphthoate polyprenyltransferase: FFWV33_13065.
Step 9: Demethylmenaquinol => Menaquinol. Demethylmenaquinol + S-Adenosyl-L-methionine <=> Menaquinol + S-Adenosyl-L-homocysteine (R09736, EC 2.1.1.163). Catalysed by demethylmenaquinone methyltransferase / 2-methoxy-6-polyprenyl-1,4-benzoquinol methylase: FFWV33_06645.

Molybdenum cofactor biosynthesis, GTP => molybdenum cofactor (module M00880, partly present)
Step 1: GTP => (8S)-3',8-Cyclo-7,8-dihydroguanosine 5'-triphosphate. GTP + S-Adenosyl-L-methionine + Reduced acceptor <=> (8S)-3',8-Cyclo-7,8-dihydroguanosine 5'-triphosphate + 5'-Deoxyadenosine + L-Methionine + Acceptor (R09394, EC 4.1.99.22). Catalysed by GTP 3',8-cyclase: FFWV33_00375.
Step 2: (8S)-3',8-Cyclo-7,8-dihydroguanosine 5'-triphosphate => Precursor Z. (8S)-3',8-Cyclo-7,8-dihydroguanosine 5'-triphosphate + H2O <=> Precursor Z + Diphosphate (R11372, EC 4.6.1.17). Catalysed by cyclic pyranopterin monophosphate synthase: FFWV33_00380.
Step 3: Precursor Z => Molybdopterin. Precursor Z + 2 Thiocarboxy-[sulfur-carrier protein] <=> Molybdopterin + 2 Sulfur-carrier protein (R09395, EC 2.8.1.12). Catalysed by molybdopterin synthase catalytic subunit: FFWV33_00385.
Step 4: Molybdopterin => Adenylated molybdopterin. Reaction R09726. No gene is listed for this step.
Step 5: Adenylated molybdopterin => Molybdoenzyme molybdenum cofactor. Adenylated molybdopterin + Molybdate <=> Molybdoenzyme molybdenum cofactor + AMP + H2O (R09735, EC 2.10.1.1). Catalysed by molybdopterin molybdotransferase: FFWV33_00420.

C1-unit interconversion, prokaryotes (module M00140, partly present)
Step 1: Tetrahydrofolate => 5,10-Methylenetetrahydrofolate. 5,10-Methylenetetrahydrofolate + Glycine + H2O <=> Tetrahydrofolate + L-Serine (R00945, EC 2.1.2.1). Catalysed by glycine hydroxymethyltransferase: glyA (FFWV33_14320).
Step 2: 5,10-Methylenetetrahydrofolate <=> 5,10-Methenyltetrahydrofolate. 5,10-Methylenetetrahydrofolate + NADP+ <=> 5,10-Methenyltetrahydrofolate + NADPH (R01220, EC 1.5.1.5). Catalysed by methylenetetrahydrofolate dehydrogenase (NADP+) / methenyltetrahydrofolate cyclohydrolase: FFWV33_08275.
Step 3: 5,10-Methenyltetrahydrofolate <=> 10-Formyltetrahydrofolate. 5,10-Methenyltetrahydrofolate + H2O <=> 10-Formyltetrahydrofolate + H+ (R01655, EC 3.5.4.9). Catalysed by methylenetetrahydrofolate dehydrogenase (NADP+) / methenyltetrahydrofolate cyclohydrolase: FFWV33_08275.
Step 4: 10-Formyltetrahydrofolate => Tetrahydrofolate. Reaction R00943. No gene is listed for this step.

Further reactions
  2-Methoxy-6-all-trans-polyprenyl-1,4-benzoquinol => 5-Methoxy-2-methyl-3-(all-trans-polyprenyl)benzene-1,4-diol. S-Adenosyl-L-methionine + 2-Methoxy-6-all-trans-polyprenyl-1,4-benzoquinol <=> S-Adenosyl-L-homocysteine + 5-Methoxy-2-methyl-3-(all-trans-polyprenyl)benzene-1,4-diol (R09737, EC 2.1.1.201). Catalysed by demethylmenaquinone methyltransferase / 2-methoxy-6-polyprenyl-1,4-benzoquinol methylase: FFWV33_06645.
  Cob(II)yrinate a,c diamide => Adenosyl cobyrinate a,c diamide. 2 ATP + 2 Cob(II)yrinate a,c diamide + [Reduced NADPH---hemoprotein reductase] <=> 2 Triphosphate + 2 Adenosyl cobyrinate a,c diamide + [Oxidized NADPH---hemoprotein reductase] (R12184, EC 2.5.1.17). Catalysed by cob(I)alamin adenosyltransferase: FFWV33_09450.
  Coproporphyrin III => Fe-coproporphyrin III. Fe-coproporphyrin III + 2 H+ <=> Coproporphyrin III + Fe2+ (R11329, EC 4.99.1.9). Catalysed by protoporphyrin/coproporphyrin ferrochelatase: FFWV33_04805.
  D-Fructose 6-phosphate => D-Mannose 6-phosphate. D-Mannose 6-phosphate <=> D-Fructose 6-phosphate (R00772, EC 5.3.1.8). Catalysed by mannose-6-phosphate isomerase: FFWV33_08075.
  UDP-glucose => UDP-glucuronate. UDP-glucose + H2O + 2 NAD+ <=> UDP-glucuronate + 2 NADH + 2 H+ (R00286, EC 1.1.1.22). Catalysed by UDPglucose 6-dehydrogenase: FFWV33_12060, FFWV33_16640.
  L-Gulonate => L-Gulono-1,4-lactone. L-Gulono-1,4-lactone + H2O <=> L-Gulonate (R02933, EC 3.1.1.17). Catalysed by gluconolactonase: FFWV33_17650.
  2-Oxo-3-hydroxy-4-phosphobutanoate <=> O-Phospho-4-hydroxy-L-threonine. O-Phospho-4-hydroxy-L-threonine + 2-Oxoglutarate <=> 2-Oxo-3-hydroxy-4-phosphobutanoate + L-Glutamate (R05085, EC 2.6.1.52). Catalysed by phosphoserine aminotransferase: FFWV33_17285.
  3-Amino-2-oxopropyl phosphate => Pyridoxine phosphate. 3-Amino-2-oxopropyl phosphate + 1-Deoxy-D-xylulose 5-phosphate <=> Pyridoxine phosphate + Orthophosphate + 2 H2O (R05838, EC 2.6.99.2). Catalysed by pyridoxine 5-phosphate synthase: FFWV33_01625.
  Pyridoxine phosphate => Pyridoxal phosphate. Pyridoxine phosphate + Oxygen <=> Hydrogen peroxide + Pyridoxal phosphate (R00278, EC 1.4.3.5). Catalysed by pyridoxamine 5'-phosphate oxidase: FFWV33_11090.
  Thiamin monophosphate => Thiamine. Thiamin monophosphate + H2O <=> Thiamine + Orthophosphate (R02135, EC 3.1.3.1). Catalysed by alkaline phosphatase: FFWV33_17685.
  Thiamine => Thiamin diphosphate. ATP + Thiamine <=> AMP + Thiamin diphosphate (R00619, EC 2.7.6.2). Catalysed by thiamine pyrophosphokinase: FFWV33_09240.
  3-Aminopropanal => beta-Alanine. 3-Aminopropanal + NAD+ + H2O <=> beta-Alanine + NADH + H+ (R00904, EC 1.2.1.3). Catalysed by aldehyde dehydrogenase (NAD+): FFWV33_04370.
  8-Amino-7-(carboxyamino)nonanoate => Dethiobiotin. 8-Amino-7-(carboxyamino)nonanoate + ATP <=> Dethiobiotin + ADP + Orthophosphate (R12934, EC 6.3.3.3). Catalysed by dethiobiotin synthetase: FFWV33_03310.
  Chorismate => 4-Amino-4-deoxychorismate. Chorismate + L-Glutamine <=> 4-Amino-4-deoxychorismate + L-Glutamate (R01716, EC 2.6.1.85). Catalysed by para-aminobenzoate synthetase component I: FFWV33_12820.
  Phylloquinone => Phylloquinol. Phylloquinone + NADH + H+ <=> Phylloquinol + NAD+ (R03816, EC 1.6.5.2). Catalysed by NAD(P)H dehydrogenase (quinone): FFWV33_03970, FFWV33_15725.
  Heme => Heme O. Heme + H2O + trans,trans-Farnesyl diphosphate <=> Heme O + Diphosphate (R07411, EC 2.5.1.141). Catalysed by heme o synthase: FFWV33_01790.
  Heme O => Heme A. Heme O + H2O + 2 Acceptor <=> Heme A + 2 Reduced acceptor (R07412, EC 1.17.99.9). Catalysed by heme a synthase: FFWV33_09885.
  GTP => 7,8-Dihydroneopterin 3'-triphosphate. GTP + H2O <=> 7,8-Dihydroneopterin 3'-triphosphate + Formate (R00424, EC 3.5.4.16). Catalysed by GTP cyclohydrolase IA: FFWV33_03730, FFWV33_11615.
  7,8-Dihydroneopterin 3'-triphosphate => 6-Pyruvoyltetrahydropterin. 7,8-Dihydroneopterin 3'-triphosphate <=> 6-Pyruvoyltetrahydropterin + Triphosphate (R04286, EC 4.2.3.12). Catalysed by 6-pyruvoyltetrahydropterin/6-carboxytetrahydropterin synthase: FFWV33_05835, FFWV33_08065.
  4-Methyl-5-(2-phosphooxyethyl)thiazole + 4-Amino-5-hydroxymethyl-2-methylpyrimidine diphosphate => Thiamin monophosphate. 4-Amino-5-hydroxymethyl-2-methylpyrimidine diphosphate + 4-Methyl-5-(2-phosphooxyethyl)thiazole <=> Diphosphate + Thiamin monophosphate (R03223, EC 2.5.1.3). Catalysed by thiamine-phosphate pyrophosphorylase: FFWV33_02125, FFWV33_02135.
  Menaquinone => Menaquinol. Menaquinone + H+ + NADH <=> Menaquinol + NAD+ (R02964, EC 1.6.5.2). Catalysed by NAD(P)H dehydrogenase (quinone): FFWV33_03970, FFWV33_15725.
  NAD+ => NADP+. ATP + NAD+ <=> ADP + NADP+ (R00104, EC 2.7.1.23). Catalysed by NAD+ kinase: FFWV33_01635.
  Dihydrofolate <=> Folate. Dihydrofolate + NAD+ <=> Folate + NADH + H+ (R02235, EC 1.5.1.3). Catalysed by dihydrofolate reductase: FFWV33_06655.
  Folate => Tetrahydrofolate. Tetrahydrofolate + 2 NAD+ <=> Folate + 2 NADH + 2 H+ (R00937, EC 1.5.1.3). Catalysed by dihydrofolate reductase: FFWV33_06655.
  Tetrahydrofolate <=> THF-L-glutamate. ATP + Tetrahydrofolate + L-Glutamate <=> ADP + Orthophosphate + THF-L-glutamate (R00942, EC 6.3.2.17). Catalysed by dihydrofolate synthase / folylpolyglutamate synthase: FFWV33_07135.
  Folate => Tetrahydrofolate. Tetrahydrofolate + 2 NADP+ <=> Folate + 2 NADPH + 2 H+ (R00940, EC 1.5.1.3). Catalysed by dihydrofolate reductase: FFWV33_06655.
  Dihydrofolate <=> Folate. Dihydrofolate + NADP+ <=> Folate + NADPH + H+ (R02236, EC 1.5.1.3). Catalysed by dihydrofolate reductase: FFWV33_06655.
  4-Amino-5-hydroxymethyl-2-methylpyrimidine => 4-Amino-2-methyl-5-(phosphooxymethyl)pyrimidine. ATP + 4-Amino-5-hydroxymethyl-2-methylpyrimidine <=> ADP + 4-Amino-2-methyl-5-(phosphooxymethyl)pyrimidine (R03471, EC 2.7.1.49). Catalysed by hydroxymethylpyrimidine/phosphomethylpyrimidine kinase: FFWV33_02130.
  Enzyme N6-(dihydrolipoyl)lysine <=> Enzyme N6-(lipoyl)lysine. Enzyme N6-(dihydrolipoyl)lysine + NAD+ <=> Enzyme N6-(lipoyl)lysine + NADH + H+ (R07618, EC 1.8.1.4). Catalysed by dihydrolipoyl dehydrogenase: FFWV33_08370, FFWV33_12805.
  L-Methionine => S-Adenosyl-L-methionine. Orthophosphate + Diphosphate + S-Adenosyl-L-methionine <=> ATP + L-Methionine + H2O (R00177, EC 2.5.1.6). Catalysed by S-adenosylmethionine synthetase: FFWV33_06735.
  Cob(I)alamin => Cobamide coenzyme. ATP + Cob(I)alamin <=> Triphosphate + Cobamide coenzyme (R01492, EC 2.5.1.17). Catalysed by cob(I)alamin adenosyltransferase: FFWV33_09450.
  L-Cysteine => [Enzyme]-S-sulfanylcysteine. [Enzyme]-cysteine + L-Cysteine <=> [Enzyme]-S-sulfanylcysteine + L-Alanine (R07460, EC 2.8.1.7). Catalysed by cysteine desulfurase: FFWV33_10460.
  7,8-Dihydrobiopterin => Tetrahydrobiopterin. Tetrahydrobiopterin + NADP+ <=> 7,8-Dihydrobiopterin + NADPH + H+ (R11765, EC 1.5.1.3). Catalysed by dihydrofolate reductase: FFWV33_06655.
  THF-polyglutamate <=> THF-polyglutamate. ATP + THF-polyglutamate(n) + L-Glutamate <=> ADP + Orthophosphate + THF-polyglutamate(n+1) (R04241, EC 6.3.2.17). Catalysed by dihydrofolate synthase / folylpolyglutamate synthase: FFWV33_07135.

Modules complete in this genome
  Adenine ribonucleotide biosynthesis, IMP => ADP,ATP (M00049)
  Pyrimidine ribonucleotide biosynthesis, UMP => UDP/UTP,CDP/CTP (M00052)
  NAD biosynthesis, aspartate => quinolinate => NAD (M00115)
  Pantothenate biosynthesis, valine/L-aspartate => pantothenate (M00119)
  Coenzyme A biosynthesis, pantothenate => CoA (M00120)
  Heme biosynthesis, plants and bacteria, glutamate => heme (M00121)
  Biotin biosynthesis, pimeloyl-ACP/CoA => biotin (M00123)
  Lipoic acid biosynthesis, plants and bacteria, octanoyl-ACP => dihydrolipoyl-E2/H (M00881)
